Cardiolipin Biosynthesis CL(i-12:0/i-14:0/i-12:0/i-24:0) (SMP0051834, PW052742)

Organism: Homo sapiens
Category: Disease

Reactions:
1. NADH + Dihydroxyacetone phosphate + Hydrogen Ion => NAD + Glycerol 3-phosphate; catalysed by Glycerol-3-phosphate dehydrogenase [NAD(+)], cytoplasmic (GPD1)
2. Isododecanoyl-CoA + Glycerol 3-phosphate => Coenzyme A + LPA(i-12:0/0:0); catalysed by Glycerol-3-phosphate acyltransferase 1, mitochondrial (GPAM)
3. LPA(i-12:0/0:0) + Isotetradecanoyl-CoA => Coenzyme A + PA(i-12:0/i-14:0); catalysed by 1-acyl-sn-glycerol-3-phosphate acyltransferase epsilon (AGPAT5)
4. PA(i-12:0/i-14:0) + Cytidine triphosphate => Pyrophosphate + CDP-DG(i-12:0/i-14:0); catalysed by Phosphatidate cytidylyltransferase 2 (CDS2); EC 2.7.7.41
5. Glycerol 3-phosphate + CDP-DG(i-12:0/i-14:0) => Cytidine monophosphate + PGP(i-12:0/i-14:0); catalysed by CDP-diacylglycerol--glycerol-3-phosphate 3-phosphatidyltransferase, mitochondrial (PGS1); EC 2.7.8.5
6. PGP(i-12:0/i-14:0) + Water => PG(i-12:0/i-14:0) + Phosphate; catalysed by Phosphatidylglycerophosphatase and protein-tyrosine phosphatase 1 (PTPMT1)
7. CDP-DG(i-12:0/i-24:0) + PG(i-12:0/i-14:0) => Cytidine monophosphate + CL(i-12:0/i-14:0/i-12:0/i-24:0); catalysed by Cardiolipin synthase (CRLS1)

Linked pathways:
Glycolysis via Dihydroxyacetone phosphate

Proteins:
Phosphatidate cytidylyltransferase 2 (CDS2, O95674); Cardiolipin synthase (CRLS1, Q9UJA2); CDP-diacylglycerol--glycerol-3-phosphate 3-phosphatidyltransferase, mitochondrial (PGS1, Q32NB8); Glycerol-3-phosphate acyltransferase 1, mitochondrial (GPAM, Q9HCL2); Glycerol-3-phosphate dehydrogenase [NAD(+)], cytoplasmic (GPD1, P21695); Phosphatidylglycerophosphatase and protein-tyrosine phosphatase 1 (PTPMT1, Q8WUK0); 1-acyl-sn-glycerol-3-phosphate acyltransferase epsilon (AGPAT5, Q9NUQ2)

Metabolites:
CDP-DG(i-12:0/i-14:0); CDP-DG(i-12:0/i-24:0); CL(i-12:0/i-14:0/i-12:0/i-24:0); Coenzyme A; Cytidine monophosphate; Cytidine triphosphate; Dihydroxyacetone phosphate; Glycerol 3-phosphate; Hydrogen Ion; Isododecanoyl-CoA; Isotetradecanoyl-CoA; LPA(i-12:0/0:0); NAD; NADH; PA(i-12:0/i-14:0); PG(i-12:0/i-14:0); PGP(i-12:0/i-14:0); Phosphate; Pyrophosphate; Water

Description:
Cardiolipin (CL) is an important component of the inner mitochondrial membrane where it constitutes about 20% of the total lipid composition. It is essential for the optimal function of numerous enzymes that are involved in mitochondrial energy metabolism. (Wikipedia) Cardiolipin biosynthesis occurs mainly in the mitochondria, but there also exists an alternative synthesis route for CDP-diacylglycerol that takes place in the endoplasmic reticulum. This second route may supplement this pathway. All membrane-localized enzymes are coloured dark green in the image. First, dihydroxyacetone phosphate (or glycerone phosphate) from glycolysis is used by the cytosolic enzyme glycerol-3-phosphate dehydrogenase [NAD(+)] to synthesize sn-glycerol 3-phosphate. Second, the mitochondrial outer membrane enzyme glycerol-3-phosphate acyltransferase esterifies an acyl-group to the sn-1 position of sn-glycerol 3-phosphate to form 1-acyl-sn-glycerol 3-phosphate (lysophosphatidic acid or LPA). Third, the enzyme 1-acyl-sn-glycerol-3-phosphate acyltransferase converts LPA into phosphatidic acid (PA or 1,2-diacyl-sn-glycerol 3-phosphate) by esterifying an acyl-group to the sn-2 position of the glycerol backbone. PA is then transferred to the inner mitochondrial membrane to continue cardiolipin synthesis. Fourth, magnesium-dependent phosphatidate cytidylyltransferase catalyzes the conversion of PA into CDP-diacylglycerol. Fifth, CDP-diacylglycerol--glycerol-3-phosphate 3-phosphatidyltransferase synthesizes phosphatidylglycerophosphate (PGP). Sixth, phosphatidylglycerophosphatase and protein-tyrosine phosphatase dephosphorylates PGP to form phosphatidylglycerol (PG). Last, cardiolipin synthase catalyzes the synthesis of cardiolipin by transferring a phosphatidyl group from a second CDP-diacylglycerol to PG. It requires a divalent metal cation cofactor. Newly synthesized cardiolipins undergo remodeling, a process carried out by the enzyme tafazzin. A mutated tafazzin gene disrupts this post-synthetic remodeling and causes Barth syndrome (BTHS), an X-linked human disease (PMID: 16973164). BTHS patients seem to lack acyl specificity and consequently, many potential cardiolipin species can exist (PMID: 16226238).

References:
PMID 16678169, PMID 21173190, PMID 22409430, PMID 18238778, PMID 16460752, PMID 24549054, PMID 7772607, PMID 14702039, PMID 17974005